BiGGr 562_54942: Arginine and proline metabolism
Organism: Escherichia coli (genome 562.54942)
38 reactions and 39 genes.
The model file names no subsystems; reactions are grouped by the subsystem or pathway that their identifiers have in BiGG, VMH, KEGG or MetaCyc, so a group may be only a fragment of its pathway.

- N(2)-acetyl-L-ornithine + H2O → acetate + L-ornithinium(1+) in the cytosol. acetylornithine deacetylase (EC 3.5.1.14, 3.5.1.16), encoded by ECAGCDON_03876. Rhea 15941.
- carbamoyl phosphate(2-) + L-ornithinium(1+) ⇌ L-citrulline + hydron + phosphate in the cytosol. ornithine carbamoyltransferase, encoded by ECAGCDON_04178 or ECAGCDON_04178. Rhea 19513.
- L-aspartate(1-) + ATP(4-) + L-citrulline → adenosine 5'-monophosphate(2-) + (N(omega)-L-arginino)succinate(1-) + hydron + diphosphate(3-) in the cytosol. argininosuccinate synthase (EC 6.3.4.5), encoded by ECAGCDON_03079. Rhea 10932.
- (N(omega)-L-arginino)succinate(1-) ⇌ L-argininium(1+) + fumarate(2-) in the cytosol. argininosuccinate lyase (EC 4.3.2.1), encoded by ECAGCDON_03879. Rhea 24020.
- L-argininium(1+) + hydron → agmatinium(2+) + CO2 in the cytosol. arginine decarboxylase (EC 4.1.1.19), encoded by ECAGCDON_04043. Rhea 17641.
- agmatinium(2+) + H2O → 1,4-butanediammonium + carbamimidic acid in the cytosol. agmatinase (EC 3.5.3.11), encoded by ECAGCDON_02854. Rhea 13929.
- 2-oxoglutarate(2-) + 1,4-butanediammonium → 4-ammoniobutanal + L-glutamate(1-) in the cytosol. Putrescine Transaminase (EC 2.6.1.29, 2.6.1.82), encoded by ECAGCDON_02985. Rhea 23816.
- 4-ammoniobutanal + H2O + NAD(1-) → gamma-aminobutyric acid + 2 hydron + NADH(2-) in the cytosol. Aminobutyraldehyde dehydrogenase (EC 1.2.1.-, 1.2.1.19, 1.2.1.3), encoded by ECAGCDON_01355. Rhea 19105.
- gamma-aminobutyric acid + 2-oxoglutarate(2-) → L-glutamate(1-) + 4-oxobutanoate in the cytosol. 4-aminobutyrate transaminase (EC 2.6.1.19), encoded by ECAGCDON_02578 or ECAGCDON_01212. Rhea 23352.
- N(2)-acetyl-L-ornithine + 2-oxoglutarate(2-) ⇌ 2-acetamido-5-oxopentanoate + L-glutamate(1-) in the cytosol. acetylornithine transaminase (EC 2.6.1.11), encoded by ECAGCDON_01662 or ECAGCDON_03269 or ECAGCDON_02578 or ECAGCDON_01212. Rhea 18049.
- 2-acetamido-5-oxopentanoate + NADP(3-) + phosphate ⇌ N-acetyl-L-gamma-glutamyl phosphate(3-) + hydron + NADPH(4-) in the cytosol. N-acetyl-g-glutamyl-phosphate reductase (EC 1.2.1.38), encoded by ECAGCDON_03877. Rhea 21588.
- L-gamma-glutamyl phosphate(2-) + hydron + NADPH(4-) → L-glutamic 5-semialdehyde zwitterion + NADP(3-) + phosphate in the cytosol. glutamate-5-semialdehyde dehydrogenase (EC 1.2.1.41), encoded by ECAGCDON_00240. Rhea 19541.
- L-glutamic 5-semialdehyde zwitterion → (S)-1-pyrroline-5-carboxylate + H2O + hydron in the cytosol. L-glutamate 5-semialdehyde dehydratase (spontaneous), spontaneous (no gene). Rhea 28234.
- (S)-S-adenosyl-L-methionine + hydron → S-adenosylmethioninaminium + CO2 in the cytosol. adenosylmethionine decarboxylase (EC 4.1.1.50), encoded by ECAGCDON_00113.
- S-adenosylmethioninaminium + 1,4-butanediammonium → 5'-S-methyl-5'-thioadenosine + hydron + spermidine(3+) in the cytosol. spermidine synthase (EC 2.5.1.16), encoded by ECAGCDON_00114. Rhea 12721.
- 5'-S-methyl-5'-thioadenosine + H2O → S-methyl-5-thio-D-ribofuranose + adenine in the cytosol. methylthioadenosine nucleosidase (EC 3.2.2.16, 3.2.2.9), encoded by ECAGCDON_00152. Rhea 13617.
- (S)-1-pyrroline-5-carboxylate + 2 hydron + NADPH(4-) → NADP(3-) + L-proline in the cytosol. pyrroline-5-carboxylate reductase (EC 1.5.1.2), encoded by ECAGCDON_00287. Rhea 14109.
- H2O + NADP(3-) + 4-oxobutanoate → 2 hydron + NADPH(4-) + succinate(2-) in the cytosol. succinate-semialdehyde dehydrogenase (NADP) (EC 1.2.1.16, 1.2.1.79), encoded by ECAGCDON_01435 or ECAGCDON_02577. Rhea 13213.
- 2 H2O + 2 hydron + N(2)-(3-carboxylatopropionyl)-L-arginine(1-) → CO2 + 2 ammonium + N(2)-succinyl-L-ornithinate(1-) in the cytosol. Succinylarginine dihydrolase (EC 3.5.3.23), encoded by ECAGCDON_01659. Rhea 19533.
- 2-oxoglutarate(2-) + N(2)-succinyl-L-ornithinate(1-) → L-glutamate(1-) + N-succinyl-L-glutamic 5-semialdehyde(2-) in the cytosol. Succinylornithine transaminase (EC 2.6.1.81), encoded by ECAGCDON_01662. Rhea 16953.
- ATP(4-) + L-glutamate(1-) → ADP(3-) + L-gamma-glutamyl phosphate(2-) in the cytosol. glutamate 5-kinase (EC 2.7.2.11), encoded by ECAGCDON_00239. Rhea 14877.
- acetyl-CoA(4-) + L-glutamate(1-) → N-acetyl-L-glutamate(2-) + coenzyme A(4-) + hydron in the cytosol. N-acetylglutamate synthase (EC 2.3.1.1), encoded by ECAGCDON_02736. Rhea 24292.
- N-acetyl-L-glutamate(2-) + ATP(4-) → N-acetyl-L-gamma-glutamyl phosphate(3-) + ADP(3-) in the cytosol. acetylglutamate kinase (EC 2.7.2.8), encoded by ECAGCDON_03878. Rhea 14629.
- hydron + L-ornithinium(1+) → CO2 + 1,4-butanediammonium in the cytosol. Ornithine Decarboxylase (EC 4.1.1.17), encoded by ECAGCDON_02880 or ECAGCDON_00592. Rhea 22964.
- H2O + NAD(1-) + N-succinyl-L-glutamic 5-semialdehyde(2-) → 2 hydron + NADH(2-) + N-(3-carboxylatopropanoyl)-L-glutamate(3-) in the cytosol. Succinylglutamic semialdehyde dehydrogenase (EC 1.2.1.71), encoded by ECAGCDON_01660. Rhea 10812.
- H2O + N-(3-carboxylatopropanoyl)-L-glutamate(3-) → L-glutamate(1-) + succinate(2-) in the cytosol. Succinylglutamate desuccinylase (EC 3.5.1.96), encoded by ECAGCDON_01658. Rhea 15169.
- L-proline + ubiquinone-8 → (S)-1-pyrroline-5-carboxylate + hydron + ubiquinol-8 in the cytosol. Proline dehydrogenase (q8), encoded by ECAGCDON_00917.
- (S)-1-pyrroline-5-carboxylate + 2 H2O + NAD(1-) → L-glutamate(1-) + hydron + NADH(2-) in the cytosol. 1-pyrroline-5-carboxylate dehydrogenase (EC 1.2.1.88, 1.5.1.12), encoded by ECAGCDON_00917. Rhea 16417.
- ATP(4-) + glutathionate(1-) + spermidine(3+) → ADP(3-) + glutathionylspermidinium(2+) + hydron + phosphate in the cytosol. Glutathionylspermidine synthetase (EC 6.3.1.8, 6.3.1.9), encoded by ECAGCDON_02903. Rhea 21272.
- glutathionylspermidinium(2+) + H2O → glutathionate(1-) + spermidine(3+) in the cytosol. Glutathionylspermidine amidase (EC 3.5.1.-, 3.5.1.78), encoded by ECAGCDON_02903. Rhea 17173.
- acetyl-CoA(4-) + spermidine(3+) → N(1)-acetylspermidinium(2+) + coenzyme A(4-) + hydron in the cytosol. Spermidine acetyltransferase (EC 2.3.1.57), encoded by ECAGCDON_01494. Rhea 28150.
- acetyl-CoA(4-) + spermidine(3+) → coenzyme A(4-) + hydron + N(8)-acetylspermidinium(2+) in the cytosol. Spermidine acetyltransferase (N8) (EC 2.3.1.57, 2.6.1.29), encoded by ECAGCDON_01494. Rhea 28270.
- cadaverine(2+) + S-adenosylmethioninaminium → 5'-S-methyl-5'-thioadenosine + hydron + aminopropylcadaverine(3+) in the cytosol. aminopropylcadaverine synthase (EC 2.5.1, 2.5.1.16), encoded by ECAGCDON_00114. Rhea 33387.
- H2O + NAD(1-) + 4-oxobutanoate → 2 hydron + NADH(2-) + succinate(2-) in the cytosol. succinate-semialdehyde dehydrogenase (NAD) (EC 1.2.1.16, 1.2.1.24), encoded by ECAGCDON_01435. Rhea 13217.
- L-argininium(1+) + succinyl-CoA(5-) → coenzyme A(4-) + hydron + N(2)-(3-carboxylatopropionyl)-L-arginine(1-) in the cytosol. Arginine succinyltransferase (EC 2.3.1.109), encoded by ECAGCDON_01661. Rhea 15185.
- 2 ATP(4-) + L-glutamine + H2O + hydrogencarbonate → 2 ADP(3-) + carbamoyl phosphate(2-) + L-glutamate(1-) + 2 hydron + phosphate in the cytosol. carbamoyl-phosphate synthase (glutamine-hydrolysing) (EC 6.3.5.5), encoded by ECAGCDON_00029 and ECAGCDON_00030. Rhea 18633.
- L-argininium(1+) + hydron → agmatinium(2+) + CO2 in the periplasm. arginine decarboxylase (EC 4.1.1.19), encoded by ECAGCDON_02855. Rhea 17641.
- H2O + L-prolinylglycine zwitterion → glycine + L-proline in the cytosol. aminopeptidase (pro-gly), encoded by ECAGCDON_02446 or ECAGCDON_00833 or ECAGCDON_04184 or ECAGCDON_00233. Rhea 28799.

Genes: ECAGCDON_00240, ECAGCDON_02985, ECAGCDON_02578, ECAGCDON_01212, ECAGCDON_01435, ECAGCDON_00113, ECAGCDON_02854, ECAGCDON_04043, ECAGCDON_03079, ECAGCDON_03877, ECAGCDON_00114, ECAGCDON_03876, ECAGCDON_01661, ECAGCDON_01658, ECAGCDON_02903, ECAGCDON_00917, ECAGCDON_01494, ECAGCDON_00287, ECAGCDON_04178, ECAGCDON_01662, ECAGCDON_01660, ECAGCDON_03269, ECAGCDON_03879, ECAGCDON_00029, ECAGCDON_00030, ECAGCDON_00239, ECAGCDON_02577, ECAGCDON_02855, ECAGCDON_03878, ECAGCDON_01659, ECAGCDON_01355, ECAGCDON_00152, ECAGCDON_02736, ECAGCDON_02880, ECAGCDON_00592, ECAGCDON_02446, ECAGCDON_00833, ECAGCDON_04184, ECAGCDON_00233